One subsystem of 1160721.0 (lanl/friendlyNets), a genome-scale metabolic model of Ruminococcus bicirculans (ex Wegman et al. 2014): 90 reactions and 61 genes.
The model file names no subsystems; reactions are grouped by the subsystem or pathway that their identifiers have in BiGG, VMH, KEGG or MetaCyc, so a group may be only a fragment of its pathway.

reaction | equation | compartment | EC | gene rule | PMID
Lead (Pb+2) ABC transporter | Pb [cytosol] + H2O [cytosol] + ATP [cytosol] → Pb [extracellular space] + ADP [cytosol] + Phosphate [cytosol] + H+ [cytosol] | several | - | CCO05334.1 or CCO04512.1 or CCO05970.1 or CCO04516.1 | -
oligopeptide-transporting ATPase | L-alanylglycine [extracellular space] + H2O [cytosol] + ATP [cytosol] → L-alanylglycine [cytosol] + ADP [cytosol] + Phosphate [cytosol] + H+ [cytosol] | several | 3.6.3.23, 3.A.1.5.- | CCO04662.1 or CCO03862.1 | -
Dipeptide transport via ABC system (ala-thr) | ala-L-Thr-L [extracellular space] + H2O [cytosol] + ATP [cytosol] → ala-L-Thr-L [cytosol] + ADP [cytosol] + Phosphate [cytosol] + H+ [cytosol] | several | 3.A.1.5.- | CCO04662.1 or CCO03862.1 | -
Dipeptide transport via ABC system (ala-glu) | ala-L-glu-L [extracellular space] + H2O [cytosol] + ATP [cytosol] → ala-L-glu-L [cytosol] + ADP [cytosol] + Phosphate [cytosol] + H+ [cytosol] | several | 3.A.1.5.- | CCO04662.1 or CCO03862.1 | -
salicin transport via PEP:Pyr PTS | Salicin [extracellular space] + Phosphoenolpyruvate [cytosol] ⇌ Salicin-6P [cytosol] + Pyruvate [cytosol] | several | - | (CCO06131.1 or CCO04109.1) and CCO04838.1 | -
D-glucosamine transport via PEP:Pyr PTS | GLUM [extracellular space] + Phosphoenolpyruvate [cytosol] ⇌ D-Glucosamine phosphate [cytosol] + Pyruvate [cytosol] | several | - | (CCO06131.1 or CCO04109.1) and CCO04838.1 | -
D-fructose transport via PEP:Pyr PTS | D-Fructose [extracellular space] + Phosphoenolpyruvate [cytosol] ⇌ D-fructose-1-phosphate [cytosol] + Pyruvate [cytosol] | several | - | (CCO06131.1 or CCO04109.1) and CCO04838.1 | -
mannitol transport via PEP:Pyr PTS | D-Mannitol [extracellular space] + Phosphoenolpyruvate [cytosol] ⇌ D-mannitol-1-phosphate [cytosol] + Pyruvate [cytosol] | several | - | (CCO06131.1 or CCO04109.1) and CCO04838.1 | -
maltose transport via PEP:Pyr PTS | Maltose [extracellular space] + Phosphoenolpyruvate [cytosol] ⇌ maltose-6-phosphate [cytosol] + Pyruvate [cytosol] | several | - | (CCO06131.1 or CCO04109.1) and CCO04838.1 | -
sucrose transport via PEP:Pyr PTS | Sucrose [extracellular space] + Phosphoenolpyruvate [cytosol] ⇌ 6-Phosphosucrose [cytosol] + Pyruvate [cytosol] | several | - | CCO04389.1 or CCO04389.1 or CCO04389.1 or ((CCO06131.1 or CCO04109.1) and CCO04838.1) | -
Galactitol transport via PEP:Pyr PTS | Dulcose [extracellular space] + Phosphoenolpyruvate [cytosol] ⇌ Galactitol 1-phosphate [cytosol] + Pyruvate [cytosol] | several | - | (CCO06131.1 or CCO04109.1) and CCO04838.1 | -
N-Acetyl-D-glucosamine transport via PEP:Pyr PTS | N-Acetyl-D-glucosamine [extracellular space] + Phosphoenolpyruvate [cytosol] ⇌ N-Acetyl-D-glucosamine 6-phosphate [cytosol] + Pyruvate [cytosol] | several | - | (CCO06131.1 or CCO04109.1) and CCO04838.1 | -
arbutin transport via PEP:Pyr PTS | Ursin [extracellular space] + Phosphoenolpyruvate [cytosol] ⇌ Arbutin-6P [cytosol] + Pyruvate [cytosol] | several | - | (CCO06131.1 or CCO04109.1) and CCO04838.1 | -
D-sorbitol transport via PEP:Pyr PTS (periplasm) | Sorbitol [extracellular space] + Phosphoenolpyruvate [cytosol] ⇌ Sorbitol 6-phosphate [cytosol] + Pyruvate [cytosol] | several | - | (CCO06131.1 or CCO04109.1) and CCO04838.1 | -
D-mannose transport via PEP:Pyr PTS | D-Mannose [extracellular space] + Phosphoenolpyruvate [cytosol] ⇌ D-mannose-6-phosphate [cytosol] + Pyruvate [cytosol] | several | - | (CCO06131.1 or CCO04109.1) and CCO04838.1 | -
D-glucose transport via PEP:Pyr PTS | D-Glucose [extracellular space] + Phosphoenolpyruvate [cytosol] ⇌ D-glucose-6-phosphate [cytosol] + Pyruvate [cytosol] | several | - | ((CCO06131.1 or CCO04109.1) and CCO04838.1) or CCO04108.1 or CCO04107.1 | -
trehalose transport via PEP:Pyr PTS | TRHL [extracellular space] + Phosphoenolpyruvate [cytosol] ⇌ Trehalose 6-phosphate [cytosol] + Pyruvate [cytosol] | several | - | (CCO06131.1 or CCO04109.1) and CCO04838.1 | -
Na+/Proline-L symporter | L-Proline [extracellular space] + Na+ [extracellular space] ⇌ L-Proline [cytosol] + Na+ [cytosol] | several | - | CCO04164.1 or CCO05440.1 | -
Cadmium-translocating P-type ATPase | Cd2+ [cytosol] + H2O [cytosol] + ATP [cytosol] → Cd2+ [extracellular space] + ADP [cytosol] + Phosphate [cytosol] + H+ [cytosol] | several | 3.6.3.3, 3.6.3.46, 3.A.3.-.- | CCO05334.1 or CCO04512.1 or CCO05970.1 or CCO04516.1 | -
Na+/glutamate symport | L-Glutamate [extracellular space] + Na+ [extracellular space] ⇌ L-Glutamate [cytosol] + Na+ [cytosol] | several | - | CCO05038.1 | -
nonpolar-amino-acid-transporting ATPase | L-Leucine [extracellular space] + H2O [cytosol] + ATP [cytosol] → L-Leucine [cytosol] + ADP [cytosol] + Phosphate [cytosol] + H+ [cytosol] | several | 3.6.3.22 | CCO05943.1 or CCO05942.1 or CCO05946.1 or CCO05944.1 or CCO05945.1 | -
chromate transport out via proton antiport | H+ [extracellular space] + chromate [cytosol] ⇌ chromate [extracellular space] + H+ [cytosol] | several | 2.A.51.-.- | CCO05096.1 or CCO05095.1 | -
oligopeptide-transporting ATPase | Cys-Gly [extracellular space] + H2O [cytosol] + ATP [cytosol] → Cys-Gly [cytosol] + ADP [cytosol] + Phosphate [cytosol] + H+ [cytosol] | several | 3.6.3.23, 3.A.1.5.- | CCO04662.1 or CCO05585.1 or CCO03862.1 or CCO05584.1 | -
Ammonia transport via diffusion | NH3 [extracellular space] ⇌ NH3 [cytosol] | several | - | CCO05671.1 or CCO05580.1 | -
potassium irreversible transport via proton symporter | K+ [extracellular space] + H+ [extracellular space] ⇌ K+ [cytosol] + H+ [cytosol] | several | 2.A.37.-.- | CCO04551.1 or CCO04550.1 | -
oligopeptide-transporting ATPase | Gly-Met [extracellular space] + H2O [cytosol] + ATP [cytosol] → Gly-Met [cytosol] + ADP [cytosol] + Phosphate [cytosol] + H+ [cytosol] | several | 3.6.3.23, 3.A.1.5.- | CCO04662.1 or CCO03862.1 | -
phosphate-transporting ATPase | Phosphate [extracellular space] + H2O [cytosol] + ATP [cytosol] → ADP [cytosol] + 2 Phosphate [cytosol] + H+ [cytosol] | several | 3.6.3.27, 3.A.1.7.-, 7.3.2.1 | CCO04014.1 or CCO04548.1 or CCO05917.1 or CCO04944.1 or CCO04574.1 or CCO04013.1 or CCO04012.1 or CCO04011.1 | -
oligopeptide-transporting ATPase | ala-L-asp-L [extracellular space] + H2O [cytosol] + ATP [cytosol] → ala-L-asp-L [cytosol] + ADP [cytosol] + Phosphate [cytosol] + H+ [cytosol] | several | 3.6.3.23, 3.A.1.5.- | CCO04662.1 or CCO03862.1 | -
Gly-Phe ABC transporters | Gly-Phe [extracellular space] + H2O [cytosol] + ATP [cytosol] → ADP [cytosol] + Phosphate [cytosol] + H+ [cytosol] + Gly-Phe [cytosol] | several | 3.A.1.5.- | CCO04662.1 or CCO03862.1 | -
spermidine transport via ABC system | Spermidine [extracellular space] + H2O [cytosol] + ATP [cytosol] → Spermidine [cytosol] + ADP [cytosol] + Phosphate [cytosol] + H+ [cytosol] | several | 3.6.3.31 | CCO06206.1 or CCO06205.1 or CCO06204.1 | -
L-carnitine outward transport (H+ antiport) | Carnitine [extracellular space] + H+ [extracellular space] ⇌ Carnitine [cytosol] + H+ [cytosol] | several | - | CCO04334.1 | -
D-xylose transport in via proton symport | Xylose [extracellular space] + H+ [extracellular space] ⇌ H+ [cytosol] + Xylose [cytosol] | several | - | CCO05028.1 | -
Gly-Cys ABC transporters | Gly-Cys [extracellular space] + H2O [cytosol] + ATP [cytosol] → ADP [cytosol] + Phosphate [cytosol] + H+ [cytosol] + Gly-Cys [cytosol] | several | 3.A.1.5.- | CCO04662.1 or CCO05583.1 or CCO05582.1 or CCO03862.1 | -
putrescine transport via ABC system | Putrescine [extracellular space] + H2O [cytosol] + ATP [cytosol] → Putrescine [cytosol] + ADP [cytosol] + Phosphate [cytosol] + H+ [cytosol] | several | 3.6.3.31 | CCO06206.1 or CCO06205.1 or CCO06204.1 | -
oligopeptide-transporting ATPase | Gly-Gln [extracellular space] + H2O [cytosol] + ATP [cytosol] → ADP [cytosol] + Phosphate [cytosol] + H+ [cytosol] + Gly-Gln [cytosol] | several | 3.6.3.23, 3.A.1.5.- | CCO04662.1 or CCO03862.1 | -
riboflavin transport in via proton symport | Riboflavin [extracellular space] + H+ [extracellular space] ⇌ H+ [cytosol] + Riboflavin [cytosol] | several | - | CCO05093.1 | -
iron (II) transport via diffusion (extracellular to periplasm) | Fe2+ [cytosol] ⇌ Fe2+ [extracellular space] | several | - | CCO03904.1 or CCO04545.1 | -
Maltose-ABC transport | H2O [cytosol] + ATP [cytosol] + Maltose [extracellular space] → ADP [cytosol] + Phosphate [cytosol] + H+ [cytosol] + Maltose [cytosol] | several | 3.6.3.18, 3.6.3.19, 3.A.1.1.- | CCO03782.1 or CCO03777.1 or CCO03865.1 or CCO03783.1 or CCO03866.1 | -
formate transport in via proton symport | Formate [extracellular space] + H+ [extracellular space] ⇌ Formate [cytosol] + H+ [cytosol] | several | - | CCO05262.1 | -
Gly-Try ABC transporters | Gly-Tyr [extracellular space] + H2O [cytosol] + ATP [cytosol] → ADP [cytosol] + Phosphate [cytosol] + H+ [cytosol] + Gly-Tyr [cytosol] | several | 3.A.1.5.- | CCO04662.1 or CCO03862.1 | -
sulfate-transporting ATPase | Sulfate [extracellular space] + H2O [cytosol] + ATP [cytosol] → Sulfate [cytosol] + ADP [cytosol] + Phosphate [cytosol] + H+ [cytosol] | several | 3.6.3.25 | CCO04950.1 | -
Proton sodium antiport | H+ [cytosol] + Na+ [extracellular space] ⇌ H+ [extracellular space] + Na+ [cytosol] | several | - | CCO05181.1 or CCO05181.1 or CCO03824.1 | -
Glycine betaine transport via proton symport, reversible | BET [extracellular space] + H+ [extracellular space] ⇌ BET [cytosol] + H+ [cytosol] | several | 2.A.1.6.- | CCO04334.1 | -
cobalt (Co+2) transport via diffusion (extracellular to periplasm) | Co2+ [cytosol] ⇌ Co2+ [extracellular space] | several | - | CCO04101.1 | -
Mercury (Hg+2) ABC transporter (periplasm) | Hg2+ [cytosol] + H2O [cytosol] + ATP [cytosol] → Hg2+ [extracellular space] + ADP [cytosol] + Phosphate [cytosol] + H+ [cytosol] | several | - | CCO05334.1 or CCO04512.1 or CCO05970.1 or CCO04516.1 | -
oligopeptide-transporting ATPase | Ala-Leu [extracellular space] + H2O [cytosol] + ATP [cytosol] → ADP [cytosol] + Phosphate [cytosol] + H+ [cytosol] + Ala-Leu [cytosol] | several | 3.6.3.23, 3.A.1.5.- | CCO04662.1 or CCO03862.1 | -
oligopeptide-transporting ATPase | gly-asp-L [extracellular space] + H2O [cytosol] + ATP [cytosol] → ADP [cytosol] + Phosphate [cytosol] + H+ [cytosol] + gly-asp-L [cytosol] | several | 3.6.3.23 | CCO04662.1 or CCO03862.1 | -
phosphate transport in/out via three Na+ symporter | Phosphate [extracellular space] + 3 Na+ [extracellular space] ⇌ Phosphate [cytosol] + 3 Na+ [cytosol] | several | 2.A.58.-.- | CCO04510.1 or CCO04016.1 | -
Dipeptide transport via ABC system (gly-pro-L) | gly-pro-L [extracellular space] + H2O [cytosol] + ATP [cytosol] → ADP [cytosol] + Phosphate [cytosol] + H+ [cytosol] + gly-pro-L [cytosol] | several | 3.A.1.5.- | CCO04662.1 or CCO03862.1 | -
thiosulfate transport via ABC system | H2S2O3 [extracellular space] + H2O [cytosol] + ATP [cytosol] → ADP [cytosol] + Phosphate [cytosol] + H+ [cytosol] + H2S2O3 [cytosol] | several | 3.6.3.25, 7.3.2.d | CCO04950.1 | -
Gly-Leu ABC transporters | Gly-Leu [extracellular space] + H2O [cytosol] + ATP [cytosol] → ADP [cytosol] + Phosphate [cytosol] + H+ [cytosol] + Gly-Leu [cytosol] | several | 3.A.1.5.- | CCO04662.1 or CCO03862.1 | -
nonpolar-amino-acid-transporting ATPase | L-Isoleucine [extracellular space] + H2O [cytosol] + ATP [cytosol] → ADP [cytosol] + Phosphate [cytosol] + H+ [cytosol] + L-Isoleucine [cytosol] | several | 3.6.3.22 | CCO05946.1 or CCO05944.1 or CCO05945.1 or CCO05943.1 or CCO05942.1 | -
Biotin ABC transporter | BIOT [extracellular space] + H2O [cytosol] + ATP [cytosol] → ADP [cytosol] + Phosphate [cytosol] + H+ [cytosol] + BIOT [cytosol] | several | - | CCO04181.1 | -
choline transport via proton symport (periplasm) | Choline [extracellular space] + H+ [extracellular space] ⇌ H+ [cytosol] + Choline [cytosol] | several | - | CCO04334.1 | -
Dipeptide transport via ABC system (gly-glu) | gly-glu-L [extracellular space] + H2O [cytosol] + ATP [cytosol] → ADP [cytosol] + Phosphate [cytosol] + H+ [cytosol] + gly-glu-L [cytosol] | several | - | CCO04662.1 or CCO03862.1 | -
oligopeptide-transporting ATPase | Ala-Gln [extracellular space] + H2O [cytosol] + ATP [cytosol] → ADP [cytosol] + Phosphate [cytosol] + H+ [cytosol] + Ala-Gln [cytosol] | several | 3.6.3.23, 3.A.1.5.- | CCO04662.1 or CCO03862.1 | -
Uracil permease | Uracil [extracellular space] + H+ [extracellular space] ⇌ H+ [cytosol] + Uracil [cytosol] | several | 2.A.40.-.- | CCO04477.1 | -
Dipeptide transport via ABC system (met-ala) | met-L-ala-L [extracellular space] + H2O [cytosol] + ATP [cytosol] → ADP [cytosol] + Phosphate [cytosol] + H+ [cytosol] + met-L-ala-L [cytosol] | several | 3.A.1.5.- | CCO04662.1 or CCO03862.1 | -
nonpolar-amino-acid-transporting ATPase | L-Valine [extracellular space] + H2O [cytosol] + ATP [cytosol] → ADP [cytosol] + Phosphate [cytosol] + H+ [cytosol] + L-Valine [cytosol] | several | 3.6.3.22 | CCO05946.1 or CCO05944.1 or CCO05945.1 or CCO05943.1 or CCO05942.1 | -
Dipeptide transport via ABC system (gly-asn) | gly-asn-L [extracellular space] + H2O [cytosol] + ATP [cytosol] → gly-asn-L [cytosol] + ADP [cytosol] + Phosphate [cytosol] + H+ [cytosol] | several | 3.A.1.5.- | CCO04662.1 or CCO03862.1 | -
oligopeptide-transporting ATPase | Ala-His [extracellular space] + H2O [cytosol] + ATP [cytosol] → ADP [cytosol] + Phosphate [cytosol] + H+ [cytosol] + Ala-His [cytosol] | several | 3.6.3.23, 3.A.1.5.- | CCO04662.1 or CCO03862.1 | -
D-alanyl-D-alanine (DalaDala) transport via ABC system (periplasm) | Ala-Ala [extracellular space] + H2O [cytosol] + ATP [cytosol] → ADP [cytosol] + Phosphate [cytosol] + H+ [cytosol] + Ala-Ala [cytosol] | several | 3.6.3.23 | CCO05585.1 or CCO05584.1 | -
H2Ot5 | H2O [cytosol] → H2O [extracellular space] | several | - | - | -
ATP phosphohydrolase (ferric-ion-transporting) | fe3 [extracellular space] + H2O [cytosol] + ATP [cytosol] → fe3 [cytosol] + ADP [cytosol] + Phosphate [cytosol] + H+ [cytosol] | several | 3.6.3.30, 7.2.2.e | - | -
O2 transport via diffusion | O2 [extracellular space] ⇌ O2 [cytosol] | several | - | - | -
CO2 transporter via diffusion | CO2 [extracellular space] ⇌ CO2 [cytosol] | several | - | - | -
AMP transport in/out via proton symport | AMP [extracellular space] + H+ [extracellular space] → AMP [cytosol] + H+ [cytosol] | several | - | - | -
calcium transport in/out via proton antiporter | Ca2+ [extracellular space] + H+ [cytosol] → Ca2+ [cytosol] + H+ [extracellular space] | several | 2.A.19.-.- | - | -
Transport of 7,8-diaminononanoate, extracellular | 7-8-Diaminononanoate [cytosol] + H+ [cytosol] → H+ [extracellular space] + 7-8-Diaminononanoate [extracellular space] | several | - | - | -
Dephospho-CoA transporter | 2 H+ [extracellular space] + Dephospho-CoA [extracellular space] → 2 H+ [cytosol] + Dephospho-CoA [cytosol] | several | - | - | -
NADH dehydrogenase (demethylmenaquinone-8 & 2.8 protons) | NAD [cytosol] + 2.8 H+ [extracellular space] + 2-Demethylmenaquinol 8 [cytosol] → NADH [cytosol] + 3.8 H+ [cytosol] + 2-Demethylmenaquinone 8 [cytosol] | several | 1.6.5.3 | - | -
Heme transport via ABC system | H2O [cytosol] + ATP [cytosol] + Heme [extracellular space] → ADP [cytosol] + Phosphate [cytosol] + Heme [cytosol] + H+ [cytosol] | several | - | - | -
Thiamine transporter | H+ [extracellular space] + Thiamin [extracellular space] → H+ [cytosol] + Thiamin [cytosol] | several | - | - | -
L-lysine transport in via proton symport (periplasm) | L-Lysine [extracellular space] + H+ [extracellular space] → L-Lysine [cytosol] + H+ [cytosol] | several | - | - | -
ZN2t4 | Zn2+ [extracellular space] + H+ [cytosol] + K+ [cytosol] → Zn2+ [cytosol] + H+ [extracellular space] + K+ [extracellular space] | several | - | - | -
manganese transport in via proton symport | Mn2+ [extracellular space] + H+ [extracellular space] → Mn2+ [cytosol] + H+ [cytosol] | several | 2.A.55.-.- | - | -
Transport of 8-amino-7-oxononanoate, extracellular | H+ [extracellular space] + 8-Amino-7-oxononanoate [extracellular space] → H+ [cytosol] + 8-Amino-7-oxononanoate [cytosol] | several | - | - | -
folate transport via proton simport | H+ [extracellular space] + Folate [extracellular space] → H+ [cytosol] + Folate [cytosol] | several | - | - | -
1,2 diacylglycerol transport via flipping (periplasm to cytoplasm, n-C18:0) | 1,2-Diacyl-sn-glycerol dioctadecanoyl [extracellular space] → 1,2-Diacyl-sn-glycerol dioctadecanoyl [cytosol] | several | - | - | -
ATP phosphohydrolase (disaccharide-importing) | H2O [cytosol] + ATP [cytosol] + Sucrose [extracellular space] → ADP [cytosol] + Phosphate [cytosol] + H+ [cytosol] + Sucrose [cytosol] | several | 3.6.3.18 | - | -
Reduced glutathione via ABC system (periplasm) | H2O [cytosol] + ATP [cytosol] + GSH [extracellular space] → ADP [cytosol] + Phosphate [cytosol] + GSH [cytosol] + H+ [cytosol] | several | 7.4.2.i | - | -
Chloride/proton antiport | H+ [cytosol] + 2 Cl- [extracellular space] → H+ [extracellular space] + 2 Cl- [cytosol] | several | - | - | -
TRANS-RXNBWI-115525 | H+ [cytosol] + fe3 [extracellular space] → H+ [extracellular space] + fe3 [cytosol] | several | - | - | -
Copper transport via ABC system | Cu2+ [extracellular space] + H2O [cytosol] + ATP [cytosol] → Cu2+ [cytosol] + ADP [cytosol] + Phosphate [cytosol] + H+ [cytosol] | several | - | CCO05970.1 or CCO05110.1 or CCO05334.1 or CCO04512.1 or CCO04516.1 | -
Copper-transporting ATPase | H2O [cytosol] + ATP [cytosol] + Cu2+ [cytosol] → ADP [cytosol] + Phosphate [cytosol] + Cu2+ [extracellular space] + H+ [cytosol] | several | 3.6.3.-, 3.6.3.4, 3.A.3.-.- | CCO05970.1 or CCO05110.1 or CCO05334.1 or CCO04512.1 or CCO04516.1 | -
magnesium transport in/out via permease (no H+) | Mg [cytosol] ⇌ Mg [extracellular space] | several | 1.A.35.-.- | CCO04101.1 | -
Mg2+-importing ATPase | H2O [cytosol] + ATP [cytosol] + Mg [extracellular space] → ADP [cytosol] + Phosphate [cytosol] + H+ [cytosol] + Mg [cytosol] | several | 3.6.3.2, 7.2.2.m | - | -
magnesium (Mg+2) transport in/out via proton antiport (periplasm) | 2 H+ [cytosol] + Mg [extracellular space] → 2 H+ [extracellular space] + Mg [cytosol] | several | - | - | -
cytochrome-aa oxidase (2 protons translocated) | cytochrome-aa-red [cytosol] + 0.5 O2 [cytosol] + 4 H+ [cytosol] → cytochrome-aa-ox [cytosol] + H2O [cytosol] + 2 H+ [extracellular space] | several | - | - | -
cytochrome-aa reductase (menaquinol: 2 protons) | Menaquinol 8 [cytosol] + cytochrome-aa-ox [cytosol] → 2 H+ [extracellular space] + Menaquinone 8 [cytosol] + cytochrome-aa-red [cytosol] | several | - | - | -

Genes: CCO05334.1, CCO04512.1, CCO05970.1, CCO04516.1, CCO04662.1, CCO03862.1, CCO06131.1, CCO04109.1, CCO04838.1, CCO04164.1, CCO05440.1, CCO05038.1, CCO05110.1, CCO05943.1, CCO05942.1, CCO05946.1, CCO05944.1, CCO05945.1, CCO05096.1, CCO05095.1, CCO05585.1, CCO05584.1, CCO05671.1, CCO05580.1, CCO04551.1, CCO04550.1, CCO04014.1, CCO04548.1, CCO05917.1, CCO04944.1, CCO04574.1, CCO04013.1, CCO04012.1, CCO04011.1, CCO04389.1, CCO06206.1, CCO06205.1, CCO06204.1, CCO04334.1, CCO05028.1, CCO05583.1, CCO05582.1, CCO05093.1, CCO03904.1, CCO04545.1, CCO03782.1, CCO03777.1, CCO03865.1, CCO03783.1, CCO03866.1, CCO05262.1, CCO04950.1, CCO05181.1, CCO03824.1, CCO04101.1, CCO04108.1, CCO04107.1, CCO04510.1, CCO04016.1, CCO04181.1, CCO04477.1

Subsystem: Transport